Tyrosine Biosynthesis (PW327341)

Organism: Moraxella catarrhalis RH4
Category: Metabolic
Propagated by homology from PW000806

Description
Tyrosine is one of the amino acid used in protein synthesis. The tyrosine biosynthesis pathways is connected with the chorismate biosynthesis pathway. Chorismate biosynthesis produce the chorismate, which can further be converted to prephenate by T-protein. Combined with cofactor, NAD, prephenate has been further converted to 4-Hydroxyphenylpyruvic acid by T-protein with generated NADH and carbon dioxide. Tyrosine aminotransferase catalyzes 4-Hydroxyphenylpyruvic acid to tyrosine, and also converts glutamic acid to oxoglutaric acid. Tyrosine will be further catalyzed into various molecules such as 2-iminoacetate, p-Cresol, 5'Deoxyadenosine and L-Methionine; or it will be exported from cell via the lysine exporter.